Cardiolipin Biosynthesis CL(i-12:0/15:0/i-22:0/25:0) (SMP0311751)

Organism: Mus musculus
Category: Metabolite Pathway / Metabolic

Summary
Cardiolipin (CL) is an important component of the inner mitochondrial membrane where it constitutes about 20% of the total lipid composition. It is essential for the optimal function of numerous enzymes that are involved in mitochondrial energy metabolism (Wikipedia). Cardiolipin biosynthesis occurs mainly in the mitochondria, but there also exists an alternative synthesis route for CDP-diacylglycerol that takes place in the endoplasmic reticulum. This second route may supplement this pathway. All membrane-localized enzymes are coloured dark green in the image. First, dihydroxyacetone phosphate (or glycerone phosphate) from glycolysis is used by the cytosolic enzyme glycerol-3-phosphate dehydrogenase [NAD(+)] to synthesize sn-glycerol 3-phosphate. Second, the mitochondrial outer membrane enzyme glycerol-3-phosphate acyltransferase esterifies an acyl-group to the sn-1 position of sn-glycerol 3-phosphate to form 1-acyl-sn-glycerol 3-phosphate (lysophosphatidic acid or LPA). Third, the enzyme 1-acyl-sn-glycerol-3-phosphate acyltransferase converts LPA into phosphatidic acid (PA or 1,2-diacyl-sn-glycerol 3-phosphate) by esterifying an acyl-group to the sn-2 position of the glycerol backbone. PA is then transferred to the inner mitochondrial membrane to continue cardiolipin synthesis. Fourth, magnesium-dependent phosphatidate cytidylyltransferase catalyzes the conversion of PA into CDP-diacylglycerol. Fifth, CDP-diacylglycerol--glycerol-3-phosphate 3-phosphatidyltransferase synthesizes phosphatidylglycerophosphate (PGP). Sixth, phosphatidylglycerophosphatase and protein-tyrosine phosphatase dephosphorylates PGP to form phosphatidylglycerol (PG). Last, cardiolipin synthase catalyzes the synthesis of cardiolipin by transferring a phosphatidyl group from a second CDP-diacylglycerol to PG. It requires a divalent metal cation cofactor.

Proteins
Glycerol-3-phosphate dehydrogenase [NAD(+)], cytoplasmic (Gpd1, P13707); Glycerol-3-phosphate dehydrogenase [NAD(+)], cytoplasmic (Gpd1, Q5DTS5); 1-Acyl-sn-glycerol-3-phosphate acyltransferase epsilon (Agpat5, Q9D1E8); 1-acyl-sn-glycerol-3-phosphate acyltransferase epsilon (Agpat5, Q8CGN6); Phosphatidate cytidylyltransferase 2 (Cds2, Q99L43); Phosphatidate cytidylyltransferase 2 (Cds2, Q6NSU1); CDP-diacylglycerol--glycerol-3-phosphate 3-phosphatidyltransferase, mitochondrial (Pgs1, Q8BHF7); CDP-diacylglycerol--glycerol-3-phosphate 3-phosphatidyltransferase, mitochondrial (Pgs1, Q8R4R7); Phosphatidylglycerophosphatase and protein-tyrosine phosphatase 1 (Ptpmt1, Q66GT5); Phosphatidylglycerophosphatase and protein-tyrosine phosphatase 1 (Ptpmt1, Q9D622); Glycerol-3-phosphate acyltransferase; Cardiolipin synthase

Genes in the diagram
Gpam, Crls1

Metabolites
Coenzyme A; Cytidine monophosphate; Cytidine triphosphate; Dihydroxyacetone phosphate; Glycerol 3-phosphate; Hydrogen Ion; Isododecanoyl-CoA; LysoPA(i-12:0/0:0); NAD; NADH; Pentadecanoyl-CoA; PG(16:0/16:0); Phosphate; Pyrophosphate; Water

Reactions among these elements
1. Dihydroxyacetone phosphate + NADH => Glycerol 3-phosphate + NAD; enzyme: Glycerol-3-phosphate dehydrogenase [NAD(+)], cytoplasmic (Gpd1)
2. Isododecanoyl-CoA + Glycerol 3-phosphate => Coenzyme A + LysoPA(i-12:0/0:0); enzyme: Glycerol-3-phosphate acyltransferase

References
PMID 3027100, PMID 3755721, PMID 3015943, PMID 1721057, PMID 16682971, PMID 16141072